One subsystem of KBase model GCF_000240185.1, a genome-scale metabolic model of Klebsiella pneumoniae subsp. pneumoniae HS11286: 15 reactions and 16 genes.
The model file names no subsystems; reactions are grouped by the subsystem or pathway that their identifiers have in BiGG, VMH, KEGG or MetaCyc, so a group may be only a fragment of its pathway.

1. 5-Amino-2-oxopentanoate:2-oxoglutarate aminotransferase, EC 2.6.1.9
   2-Oxoglutarate + L-histidinol-phosphate <-> L-Glutamate + imidazole acetol-phosphate  (cytosol)
   Genes: KPHS_35380

2. N-Formimino-L-glutamate formiminohydrolase, EC 3.5.3.8
   L-Glutamate + Formamide -> H2O + N-Formimino-L-glutamate  (cytosol)
   Genes: KPHS_16190

3. 1-(5-phospho-D-ribosyl)-ATP:diphosphate phospho-alpha-D-ribosyl-transferase, EC 2.4.2.17
   ATP + PRPP -> PPi + H+ + Phosphoribosyl-ATP  (cytosol)
   Genes: KPHS_35360

4. Phosphoribosyl-ATP pyrophosphohydrolase, EC 3.6.1.31
   H2O + Phosphoribosyl-ATP -> PPi + 2 H+ + Phosphoribosyl-AMP  (cytosol)
   Genes: KPHS_35430

5. 1-(5-phospho-D-ribosyl)-AMP 1,6-hydrolase, EC 3.5.4.19
   H2O + Phosphoribosyl-AMP <-> phosphoribosylformiminoaicar-phosphate  (cytosol)
   Genes: KPHS_35430

6. N-(5'-Phospho-D-ribosylformimino)-5-amino-1- (5''-phospho-D-ribosyl)-4-imidazolecarboxamide ketol-isomerase, EC 5.3.1.16
   H+ + phosphoribosylformiminoaicar-phosphate <-> phosphoribulosylformimino-AICAR-phosphate  (cytosol)
   Genes: KPHS_35410

7. Imidazole-glycerol-3-phosphate synthase, EC 2.4.2.-, 4.1.3.-, 4.3.2.10
   L-Glutamine + phosphoribulosylformimino-AICAR-phosphate -> L-Glutamate + 2 H+ + D-erythro-imidazol-glycerol-phosphate + AICAR  (cytosol)
   Genes: KPHS_35420 and KPHS_35400

8. D-erythro-1-(Imidazol-4-yl)glycerol 3-phosphate hydro-lyase, EC 4.2.1.19
   D-erythro-imidazol-glycerol-phosphate -> H2O + imidazole acetol-phosphate  (cytosol)
   Genes: KPHS_35390

9. L-Histidinol-phosphate phosphohydrolase, EC 3.1.3.15
   H2O + L-histidinol-phosphate -> Phosphate + L-Histidinol  (cytosol)
   Genes: KPHS_35390

10. L-Histidinol:NAD+ oxidoreductase, EC 1.1.1.23
   NAD + L-Histidinol <-> NADH + H+ + L-Histidinal  (cytosol)
   Genes: KPHS_35370

11. L-Histidinal:NAD+ oxidoreductase, EC 1.1.1.23
   H2O + NAD + L-Histidinal -> NADH + 2 H+ + L-Histidine  (cytosol)
   Genes: KPHS_35370

12. L-histidine ammonia-lyase (urocanate-forming), EC 4.3.1.3
   L-Histidine -> NH3 + Urocanate  (cytosol)
   Genes: KPHS_16230

13. 4,5-Dihydro-4-oxo-5-imidazolepropanoate hydro-lyase, EC 4.2.1.49
   H+ + 4-Imidazolone-5-propanoate <-> H2O + Urocanate  (cytosol)
   Genes: KPHS_16210 and KPHS_16220

14. 4-imidazolone-5-propanoate amidohydrolase, EC 3.5.2.7
   H2O + H+ + 4-Imidazolone-5-propanoate -> N-Formimino-L-glutamate  (cytosol)
   Genes: KPHS_16180

15. Imidazole acetaldehyde:NAD+ oxidoreductase, EC 1.2.1.3
   H2O + NAD + Imidazole acetaldehyde -> NADH + 2 H+ + 4-Imidazoleacetate  (cytosol)
   Genes: KPHS_13540 and KPHS_44270 and KPHS_40620

Subsystem: Histidine metabolism